Reactions with no subsystem in Staphylococcus aureus subsp. aureus NCTC 8325 (part 1 of 4)
Subsystem of Staphylococcus_aureus_subsp._aureus_NCTC_8325_SEED_model (yw595/SEED), a genome-scale metabolic model of Staphylococcus aureus subsp. aureus NCTC 8325. It holds 645 reactions and 350 genes.

1. Lysophospholipase L2 (2-acylglycerophosphoglycerol, n-C18:1) (rxn08851), EC 3.1.1.5
   H2O + 2-Acyl-sn-glycero-3-phosphoglycerol octadec-11-enoyl ⇌ H+ + Glycerophosphoglycerol + octadecenoate  (cytosol)
   Genes: (peg.1223) or (peg.1777)

2. Lysophospholipase L1 (2-acylglycerophosphoglycerol, n-C12:0) (periplasm) (rxn08810), EC 3.1.1.5
   H2O + 1-Acyl-sn-glycero-3-phosphoglycerol dodecanoyl ⇌ H+ + ddca + Glycerophosphoglycerol  (cytosol)
   Genes: (peg.1223) or (peg.1777)

3. Lysophospholipase L1 (2-acylglycerophosphoethanolamine, n-C12:0) (periplasm) (rxn08803), EC 3.1.1.5
   H2O + 1-Acyl-sn-glycero-3-phosphoethanolamine dodecanoyl ⇌ H+ + Glycerophosphoethanolamine + ddca  (cytosol)
   Genes: (peg.1223) or (peg.1777)

4. Lysophospholipase L2 (2-acylglycerophosphoethanolamine, n-C16:1) (rxn08842), EC 3.1.1.5
   H2O + 2-Acyl-sn-glycero-3-phosphoethanolamine hexadec-9-enoyl ⇌ H+ + Glycerophosphoethanolamine + hexadecenoate  (cytosol)
   Genes: (peg.1223) or (peg.1777)

5. Lysophospholipase L1 (2-acylglycerophosphoethanolamine, n-C16:1) (periplasm) (rxn08807), EC 3.1.1.5
   H2O + 1-Acyl-sn-glycero-3-phosphoethanolamine hexadec-9-enoyl ⇌ H+ + Glycerophosphoethanolamine + hexadecenoate  (cytosol)
   Genes: (peg.1223) or (peg.1777)

6. Lysophospholipase L1 (2-acylglycerophosphoethanolamine, n-C18:1) (periplasm) (rxn08809), EC 3.1.1.5
   H2O + L-2-Lysophosphatidylethanolamine ⇌ H+ + Glycerophosphoethanolamine + octadecenoate  (cytosol)
   Genes: (peg.1223) or (peg.1777)

7. Lysophospholipase L2 (2-acylglycerophosphoethanolamine, n-C18:1) (rxn08844), EC 3.1.1.5
   H2O + 2-Acyl-sn-glycero-3-phosphoethanolamine octadec-11-enoyl ⇌ H+ + Glycerophosphoethanolamine + octadecenoate  (cytosol)
   Genes: (peg.1223) or (peg.1777)

8. Lysophospholipase L1 (2-acylglycerophosphoethanolamine, n-C14:1) (periplasm) (rxn08805), EC 3.1.1.5
   H2O + 1-Acyl-sn-glycero-3-phosphoethanolamine tetradec-7-enoyl ⇌ H+ + Glycerophosphoethanolamine + tetradecenoate  (cytosol)
   Genes: (peg.1223) or (peg.1777)

9. Lysophospholipase L2 (2-acylglycerophosphoethanolamine, n-C14:1) (rxn08840), EC 3.1.1.5
   H2O + 2-Acyl-sn-glycero-3-phosphoethanolamine tetradec-7-enoyl ⇌ H+ + Glycerophosphoethanolamine + tetradecenoate  (cytosol)
   Genes: (peg.1223) or (peg.1777)

10. Lysophospholipase L1 (2-acylglycerophosphoethanolamine, n-C16:0) (periplasm) (rxn08806), EC 3.1.1.5
   H2O + 1-Acyl-sn-glycero-3-phosphoethanolamine hexadecanoyl ⇌ H+ + Palmitate + Glycerophosphoethanolamine  (cytosol)
   Genes: (peg.1223) or (peg.1777)

11. Lysophospholipase L1 (2-acylglycerophosphoglycerol, n-C16:0) (periplasm) (rxn08813), EC 3.1.1.5
   H2O + 1-Acyl-sn-glycero-3-phosphoglycerol hexadecanoyl ⇌ H+ + Palmitate + Glycerophosphoglycerol  (cytosol)
   Genes: (peg.1223) or (peg.1777)

12. Lysophospholipase L2 (2-acylglycerophosphotidate, n-C16:0) (rxn08820), EC 3.1.1.5
   H2O + 2-hexadecanoyl-sn-glycerol 3-phosphate ⇌ H+ + Glycerol-3-phosphate + Palmitate  (cytosol)
   Genes: (peg.1223) or (peg.1777)

13. Lysophospholipase L1 (2-acylglycerophosphotidate, n-C16:1) (periplasm) (rxn08800), EC 3.1.1.5
   H2O + 1-hexadec-9-enoyl-sn-glycerol 3-phosphate ⇌ H+ + Glycerol-3-phosphate + hexadecenoate  (cytosol)
   Genes: (peg.1223) or (peg.1777)

14. Lysophospholipase L2 (2-acylglycerophosphotidate, n-C18:1) (rxn08823), EC 3.1.1.5
   H2O + 2-octadec-11-enoyl-sn-glycerol 3-phosphate ⇌ H+ + Glycerol-3-phosphate + octadecenoate  (cytosol)
   Genes: (peg.1223) or (peg.1777)

15. Phosphatidylglycerol synthase (n-C18:0) (rxn09113), EC 2.7.8.5
   Glycerol-3-phosphate + CDP-1,2-dioctadecanoylglycerol ⇌ CMP + Phosphatidylglycerophosphate dioctadecanoyl  (cytosol)
   Genes: peg.1205

16. phosphatidylglycerol phosphate phosphatase (n-C18:0) (rxn09106), EC 3.1.3.27
   H2O + Phosphatidylglycerophosphate dioctadecanoyl → Phosphate + H+ + Phosphatidylglycerol dioctadecanoyl  (cytosol)
   Genes: GAPFILLING

17. stearoyl-cardiolipin synthase (rxn10336)
   2 Phosphatidylglycerol dioctadecanoyl ⇌ Glycerol + Stearoylcardiolipin (B. subtilis)  (cytosol)
   Genes: (peg.1252) or (peg.2194)

18. isohexadecanoyl-cardiolipin synthase (rxn10342)
   2 Diisohexadecanoylphosphatidylglycerol ⇌ Glycerol + Isohexadecanoylcardiolipin (B. subtilis)  (cytosol)
   Genes: (peg.1252) or (peg.2194)

19. isopentadecanoyl-cardiolipin synthase (rxn10340)
   2 Diisopentadecanoylphosphatidylglycerol ⇌ Glycerol + Isopentadecanoylcardiolipin (B. subtilis)  (cytosol)
   Genes: (peg.1252) or (peg.2194)

20. isotetradecanoyl-cardiolipin synthase (rxn10339)
   2 Diisotetradecanoylphosphatidylglycerol ⇌ Glycerol + Isotetradecanoylcardiolipin (B. subtilis)  (cytosol)
   Genes: (peg.1252) or (peg.2194)

21. palmitoyl-cardiolipin synthase (rxn10334)
   2 Phosphatidylglycerol dihexadecanoyl ⇌ Glycerol + Palmitoylcardiolipin (B. subtilis)  (cytosol)
   Genes: (peg.1252) or (peg.2194)

22. isoheptadecanoyl-cardiolipin synthase (rxn10337)
   2 Diisoheptadecanoylphosphatidylglycerol ⇌ Glycerol + Isoheptadecanoylcardiolipin (B. subtilis)  (cytosol)
   Genes: (peg.1252) or (peg.2194)

23. Glycerophosphodiester phosphodiesterase (Glycerophosphoglycerol) (rxn08669), EC 3.1.4.46
   H2O + Glycerophosphoglycerol ⇌ Glycerol-3-phosphate + Glycerol  (cytosol)
   Genes: (peg.1026) or (peg.1665) or (peg.200) or (peg.864)

24. glycerol-3-phosphate acyltransferase (C14:0) (rxn08547), EC 2.3.1.15
   Glycerol-3-phosphate + Myristoyl-ACP → ACP + 1-tetradecanoyl-sn-glycerol 3-phosphate  (cytosol)
   Genes: peg.1146 and peg.1290

25. 2-methylpropionyl-CoA:[acyl-carrier-protein] transferase (rxn05408), EC 2.3.1.0
   Isobutyryl-CoA + ACP ⇌ CoA + isobutyryl-ACP  (cytosol)
   Genes: peg.1147

26. 2-methylpropionyl-ACP:malonyl-[acyl-carrier-protein] C-acyltransferase (decarboxylating) (rxn05409), EC 2.3.1.0
   H+ + Malonyl-acyl-carrierprotein- + isobutyryl-ACP → CO2 + ACP + 4-methyl-3-oxo-pentanoyl-ACP  (cytosol)
   Genes: peg.886 and peg.887

27. 3-methylbutanoyl-CoA:[acyl-carrier-protein] transferase (rxn05383), EC 2.3.1.0
   Isovaleryl-CoA + ACP ⇌ CoA + isovaleryl-ACP  (cytosol)
   Genes: peg.1147

28. 3-methylbutanoyl-ACP:malonyl-[acyl-carrier-protein] C-acyltransferase (decarboxylating) (rxn05384), EC 2.3.1.0
   H+ + Malonyl-acyl-carrierprotein- + isovaleryl-ACP → CO2 + ACP + 5-methyl-3-oxo-hexanoyl-ACP  (cytosol)
   Genes: peg.886 and peg.887

29. 14-methyl-pentadecanoyl-ACP:[acyl-carrier-protein] transferase (rxn05456), EC 2.3.1.0
   CoA + 14-methyl-pentadecanoyl-ACP ⇌ fa6coa + ACP  (cytosol)
   Genes: peg.1147

30. isohexadecanoyl-1-acylglycerol-3-phosphate O-acyltransferase (rxn10219), EC 2.3.1.51
   fa6coa + 1-isohexadecanoyl-sn-glycerol 3-phosphate → CoA + 1,2-diisohexadecanoyl-sn-glycerol 3-phosphate  (cytosol)
   Genes: peg.1672

31. isohexadecanoyl-phosphatidate cytidylyltransferase (rxn10225), EC 2.7.7.41
   CTP + 1,2-diisohexadecanoyl-sn-glycerol 3-phosphate ⇌ PPi + CDP-1,2-diisohexadecanoylglycerol  (cytosol)
   Genes: peg.1183

32. isohexadecanoyl-CDPdiacylglycerol:sn-glycerol-3-phosphate 3-phosphatidyltransferase (rxn10264), EC 2.7.8.5
   Glycerol-3-phosphate + CDP-1,2-diisohexadecanoylglycerol ⇌ CMP + Diisohexadecanoylphosphatidylglycerophosphate  (cytosol)
   Genes: peg.1205

33. isohexadecanoyl-Diacylglycerol kinase (rxn10258), EC 2.7.1.107
   ATP + 1,2-Diisohexadecanoyl-sn-glycerol ⇌ ADP + 1,2-diisohexadecanoyl-sn-glycerol 3-phosphate  (cytosol)
   Genes: peg.1618

34. isohexadecanoyl-glycerol-3-phosphate O-acyltransferase (rxn10210), EC 2.3.1.15
   Glycerol-3-phosphate + fa6coa → CoA + 1-isohexadecanoyl-sn-glycerol 3-phosphate  (cytosol)
   Genes: peg.1146 and peg.1290

35. 12-methyl-tridecanoyl-ACP:[acyl-carrier-protein] transferase (rxn05455), EC 2.3.1.0
   CoA + 12-methyl-tridecanoyl-ACP ⇌ fa1coa + ACP  (cytosol)
   Genes: peg.1147

36. isotetradecanoyl-glycerol-3-phosphate O-acyltransferase (rxn10207), EC 2.3.1.15
   Glycerol-3-phosphate + fa1coa → CoA + 1-isotetradecanoyl-sn-glycerol 3-phosphate  (cytosol)
   Genes: peg.1146 and peg.1290

37. isotetradecanoyl-1-acylglycerol-3-phosphate O-acyltransferase (rxn10216), EC 2.3.1.51
   fa1coa + 1-isotetradecanoyl-sn-glycerol 3-phosphate → CoA + 1,2-diisotetradecanoyl-sn-glycerol 3-phosphate  (cytosol)
   Genes: peg.1672

38. isotetradecanoyl-Diacylglycerol kinase (rxn10255), EC 2.7.1.107
   ATP + 1,2-Diisotetradecanoyl-sn-glycerol ⇌ ADP + 1,2-diisotetradecanoyl-sn-glycerol 3-phosphate  (cytosol)
   Genes: peg.1618

39. isotetradecanoyl-phosphatidate cytidylyltransferase (rxn10222), EC 2.7.7.41
   CTP + 1,2-diisotetradecanoyl-sn-glycerol 3-phosphate ⇌ PPi + CDP-1,2-diisotetradecanoylglycerol  (cytosol)
   Genes: peg.1183

40. isotetradecanoyl-CDPdiacylglycerol:sn-glycerol-3-phosphate 3-phosphatidyltransferase (rxn10261), EC 2.7.8.5
   Glycerol-3-phosphate + CDP-1,2-diisotetradecanoylglycerol ⇌ CMP + Diisotetradecanoylphosphatidylglycerophosphate  (cytosol)
   Genes: peg.1205

41. hexadecanoyl-ACP:[acyl-carrier-protein] transferase (rxn05458), EC 2.3.1.2
   CoA + hexadecanoyl-acp ⇌ Palmitoyl-CoA + ACP  (cytosol)
   Genes: peg.1147

42. palmitoyl-glycerol-3-phosphate O-acyltransferase (rxn10202), EC 2.3.1.15
   Glycerol-3-phosphate + Palmitoyl-CoA → CoA + 1-hexadecanoyl-sn-glycerol 3-phosphate  (cytosol)
   Genes: peg.1146 and peg.1290

43. Lysophospholipase L1 (2-acylglycerophosphotidate, n-C16:0) (periplasm) (rxn08799), EC 3.1.1.5
   H2O + 1-hexadecanoyl-sn-glycerol 3-phosphate ⇌ H+ + Glycerol-3-phosphate + Palmitate  (cytosol)
   Genes: (peg.1223) or (peg.1777)

44. Lysophospholipase L2 (2-acylglycerophosphotidate, n-C14:0) (rxn08818), EC 3.1.1.5
   H2O + 2-tetradecanoyl-sn-glycerol 3-phosphate ⇌ H+ + Glycerol-3-phosphate + Myristic acid  (cytosol)
   Genes: (peg.1223) or (peg.1777)

45. isoheptadecanoyl-CDPdiacylglycerol:sn-glycerol-3-phosphate 3-phosphatidyltransferase (rxn10259), EC 2.7.8.5
   Glycerol-3-phosphate + CDP-1,2-diisoheptadecanoylglycerol ⇌ CMP + Diisoheptadecanoylphosphatidylglycerophosphate  (cytosol)
   Genes: peg.1205

46. isoheptadecanoyl-Phosphatidylglycerophosphate phosphohydrolase (rxn10265), EC 3.1.3.27
   H2O + Diisoheptadecanoylphosphatidylglycerophosphate → Phosphate + H+ + Diisoheptadecanoylphosphatidylglycerol  (cytosol)
   Genes: INITIALGAPFILLING

47. isopentadecanoyl-glycerol-3-phosphate O-acyltransferase (rxn10208), EC 2.3.1.15
   Glycerol-3-phosphate + fa3coa → CoA + 1-isopentadecanoyl-sn-glycerol 3-phosphate  (cytosol)
   Genes: peg.1146 and peg.1290

48. isopentadecanoyl-1-acylglycerol-3-phosphate O-acyltransferase (rxn10217), EC 2.3.1.51
   fa3coa + 1-isopentadecanoyl-sn-glycerol 3-phosphate → CoA + 1,2-diisopentadecanoyl-sn-glycerol 3-phosphate  (cytosol)
   Genes: peg.1672

49. isopentadecanoyl-phosphatidate cytidylyltransferase (rxn10223), EC 2.7.7.41
   CTP + 1,2-diisopentadecanoyl-sn-glycerol 3-phosphate ⇌ PPi + CDP-1,2-diisopentadecanoylglycerol  (cytosol)
   Genes: peg.1183

50. isopentadecanoyl-CDPdiacylglycerol:sn-glycerol-3-phosphate 3-phosphatidyltransferase (rxn10262), EC 2.7.8.5
   Glycerol-3-phosphate + CDP-1,2-diisopentadecanoylglycerol ⇌ CMP + Diisopentadecanoylphosphatidylglycerophosphate  (cytosol)
   Genes: peg.1205

51. isopentadecanoyl-Diacylglycerol kinase (rxn10256), EC 2.7.1.107
   ATP + 1,2-Diisopentadecanoyl-sn-glycerol ⇌ ADP + 1,2-diisopentadecanoyl-sn-glycerol 3-phosphate  (cytosol)
   Genes: peg.1618

52. glycerol-3-phosphate dehydrogenase (ubiquinone-8) (rxn08556), EC 1.1.5.3, 1.1.99.5
   Glycerol-3-phosphate + Ubiquinone-8 → Glycerone-phosphate + Ubiquinol-8  (cytosol)
   Genes: peg.1222

53. D-Fructose 1-phosphate D-glyceraldehyde-3-phosphate-lyase (rxn01870), EC 4.1.2.13
   D-fructose-1-phosphate ⇌ Glycerone-phosphate + D-Glyceraldehyde  (cytosol)
   Genes: peg.2234

54. Glycerone phosphate phosphohydrolase (alkaline optimum) (rxn00743), EC 3.1.3.1
   H2O + Glycerone-phosphate → Phosphate + H+ + Glycerone  (cytosol)
   Genes: peg.2802

55. quinolinate synthase (rxn02988), EC 2.5.1.72
   Glycerone-phosphate + Iminoaspartate → 2 H2O + Phosphate + H+ + Quinolinate  (cytosol)
   Genes: GAPFILLING

56. Nicotinate-nucleotide:pyrophosphate phosphoribosyltransferase (rxn02402), EC 2.4.2.19
   2 H+ + PRPP + Quinolinate → CO2 + PPi + Nicotinate ribonucleotide  (cytosol)
   Genes: GAPFILLING

57. Nicotinate D-ribonucleotide phosphohydrolase (rxn02400), EC 3.1.3.5
   H2O + Nicotinate ribonucleotide → Phosphate + H+ + Nicotinate D-ribonucleoside  (cytosol)
   Genes: (peg.56) or (peg.827)

58. Nicotinate D-ribonucleoside:orthophosphate ribosyltransferase (rxn01647), EC 2.4.2.1
   Phosphate + Nicotinate D-ribonucleoside ⇌ Niacin + Ribose 1-phosphate  (cytosol)
   Genes: (peg.112) or (peg.2249)

59. Nicotinate-nucleotide:dimethylbenzimidazole (rxn02897), EC 2.4.2.21
   Nicotinate ribonucleotide + Dimethylbenzimidazole ⇌ H+ + Niacin + alpha-Ribazole 5'-phosphate  (cytosol)
   Genes: INITIALGAPFILLING

60. alpha-ribazole 5-phosphate phosphatase (rxn03150), EC 3.1.3.73
   H2O + alpha-Ribazole 5'-phosphate → Phosphate + H+ + alpha-Ribazole  (cytosol)
   Genes: INITIALGAPFILLING

61. Adenosylcobalamin 5'-phosphate synthase (rxn03538), EC 2.7.8.26
   alpha-Ribazole + Adenosylcobinamide-GDP ⇌ GMP + Calomide  (cytosol)
   Genes: INITIALGAPFILLING

62. guanylate kinase (GMP:dATP) (rxn09562), EC 2.7.4.8
   dATP + GMP ⇌ GDP + dADP  (cytosol)
   Genes: peg.1127

63. dATP:cytidine 5'-phosphotransferase (rxn01128), EC 2.7.1.48
   dATP + Cytidine ⇌ CMP + dADP  (cytosol)
   Genes: peg.1729

64. ATP:nucleoside-diphosphate phosphatransferase (rxn00839), EC 2.7.4.6
   ATP + dADP ⇌ ADP + dATP  (cytosol)
   Genes: peg.1395

65. dATP:uridine 5'-phosphotransferase (rxn01129), EC 2.7.1.48
   dATP + Uridine ⇌ UMP + dADP  (cytosol)
   Genes: peg.1729

66. dCTP:uridine 5'-phosphotransferase (rxn01674), EC 2.7.1.48
   Uridine + dCTP ⇌ UMP + dCDP  (cytosol)
   Genes: peg.1729

67. dGTP:uridine 5'-phosphotransferase (rxn01370), EC 2.7.1.48
   dGTP + Uridine ⇌ UMP + dGDP  (cytosol)
   Genes: peg.1729

68. ITP:uridine 5'-phosphotransferase (rxn00715), EC 2.7.1.48
   ITP + Uridine ⇌ IDP + UMP  (cytosol)
   Genes: peg.1729

69. ITP:cytidine 5'-phosphotransferase (rxn00707), EC 2.7.1.48
   ITP + Cytidine ⇌ CMP + IDP  (cytosol)
   Genes: peg.1407

70. UTP:uridine 5'-phosphotransferase (rxn00712), EC 2.7.1.48
   UTP + Uridine ⇌ UDP + UMP  (cytosol)
   Genes: peg.1729

71. UDPMurAc(oyl-L-Ala-D-gamma-Glu-L-Lys-D-Ala-D-Ala):undecaprenyl- (rxn03904), EC 2.7.8.13
   Undecaprenylphosphate + UDP-N-acetylmuramoyl-L-alanyl-D-glutamyl-6-carboxy-L-lysyl-D-alanyl- D-alanine ⇌ UMP + Undecaprenyl-diphospho-N-acetylmuramoyl-L-alanyl-D-glutamyl-meso-2-6-diaminopimeloyl-D-alanyl-D-alanine  (cytosol)
   Genes: peg.1099

72. dUTP:uridine 5'-phosphotransferase (rxn01679), EC 2.7.1.48
   Uridine + dUTP ⇌ UMP + dUDP  (cytosol)
   Genes: peg.1729

73. ATP:nucleoside-phosphate phosphotransferase (rxn00119), EC 2.7.4.4
   ATP + UMP ⇌ ADP + UDP  (cytosol)
   Genes: peg.1180

74. UDPMurAc(oyl-L-Ala-D-gamma-Glu-L-Lys-D-Ala-D-Ala):undecaprenyl- (rxn03903), EC 2.7.8.13
   Undecaprenylphosphate + UDPMurAc(oyl-L-Ala-D-gamma-Glu-L-Lys-D-Ala-D-Ala) ⇌ UMP + MurAc(oyl-L-Ala-D-gamma-Glu-L-Lys-D-Ala-D-Ala)-diphospho- undecaprenol  (cytosol)
   Genes: peg.1099

75. dTTP:uridine 5'-phosphotransferase (rxn01516), EC 2.7.1.48
   Uridine + TTP ⇌ UMP + dTDP  (cytosol)
   Genes: peg.1729

76. ATP:uridine 5'-phosphotransferase (rxn00709), EC 2.7.1.48
   ATP + Uridine ⇌ ADP + UMP  (cytosol)
   Genes: peg.1729

77. UDP-N-acetylglucosamine:undecaprenylphosphate N-acetylglucosamine -1-phosphate transferase (rxn08040), EC 2.7.8.33
   UDP-N-acetylglucosamine + Undecaprenylphosphate ⇌ UMP + Undecaprenyl diphospho N-acetyl-glucosamine  (cytosol)
   Genes: peg.734

78. GTP:uridine 5'-phosphotransferase (rxn00713), EC 2.7.1.48
   GTP + Uridine ⇌ GDP + UMP  (cytosol)
   Genes: peg.1729

79. TECA4S (rxn10197)
   H2O + 30 UDP-glucose + 30 UDP-N-acetyl-D-galactosamine ⇌ 30 UDP + 30 UMP + tcam  (cytosol)
   Genes: INITIALGAPFILLING

80. Biomass (bio00187)
   35.2379 H2O + 40.0531 ATP + 0.0142796 NAD + 0.0142796 NADP + 0.0142796 CoA + 0.0142796 FAD + 0.0142796 Pyridoxal phosphate + 0.0142796 S-Adenosyl-L-methionine + 0.303346 L-Glutamate + 0.0142796 Mn2+ + 0.475734 Glycine + 0.0142796 Zn2+ + 0.310965 L-Alanine + 0.0655116 GTP + 0.376206 L-Lysine + 0.172388 L-Aspartate + 0.0142796 Sulfate + 0.224771 L-Arginine + 0.0403616 CTP + 0.303346 L-Glutamine + 0.251915 L-Serine + 0.0142796 Cu2+ + 0.13191 L-Methionine + 0.0436068 UTP + 0.0142796 Ca2+ + 0.0633359 L-Tryptophan + 0.20477 L-Phenylalanine + 0.129053 L-Tyrosine + 0.0661932 L-Cysteine + 0.0142796 Cl- + 0.403826 L-Leucine + 0.0132296 dATP + 0.095242 L-Histidine + 0.18715 L-Proline + 0.172388 L-Asparagine + 0.0142796 Co2+ + 0.357634 L-Valine + 0.217152 L-Threonine + 0.0142796 Calomide + 0.0142796 K+ + 0.0142796 Riboflavin + 0.00647734 dGTP + 0.0142796 Mg_Mg + 0.0142796 Spermidine + 0.314298 L-Isoleucine + 0.00647734 dCTP + 0.0132296 TTP + 0.00185936 Bactoprenyl diphosphate + 0.0142796 Fe2+ + 0.0142796 fe3 + 0.00185936 tcam + 0.0142796 ACP + 0.0142796 2-Demethylmenaquinone 8 + 0.0142796 Menaquinone 8 + 0.00185936 Peptidoglycan polymer (n subunits) + 0.00185936 glycerol teichoic acid (n=45), linked, unsubstituted + 0.00185936 glycerol teichoic acid (n=45), linked, D-ala substituted + 0.00185936 glycerol teichoic acid (n=45), linked, glucose substituted + 0.00185936 Stearoyllipoteichoic acid (n=24), linked, unsubstituted + 0.00185936 Isoheptadecanoyllipoteichoic acid (n=24), linked, unsubstituted + 0.00185936 Anteisoheptadecanoyllipoteichoic acid (n=24), linked, unsubstituted + 0.00185936 Stearoyllipoteichoic acid (n=24), linked, glucose substituted + 0.00185936 Isoheptadecanoyllipoteichoic acid (n=24), linked, glucose substituted + 0.00185936 Anteisoheptadecanoyllipoteichoic acid (n=24), linked, glucose substituted + 0.00185936 Stearoyllipoteichoic acid (n=24), linked, N-acetyl-D-glucosamine + 0.00185936 Isoheptadecanoyllipoteichoic acid (n=24), linked, N-acetyl-D-glucosamine + 0.00185936 Anteisoheptadecanoyllipoteichoic acid (n=24), linked, N-acetyl-D-glucosamine + 0.00185936 Stearoyllipoteichoic acid (n=24), linked, D-alanine substituted + 0.00185936 Isoheptadecanoyllipoteichoic acid (n=24), linked, D-alanine substituted + 0.00185936 Anteisoheptadecanoyllipoteichoic acid (n=24), linked, D-alanine substituted + 0.017548 Stearoylcardiolipin (B. subtilis) + 0.017548 Isoheptadecanoylcardiolipin (B. subtilis) + 0.017548 Anteisoheptadecanoylcardiolipin (B. subtilis) + Protein biosynthesis + DNA replication + RNA transcription → 40 ADP + 39.9857 Phosphate + 0.163408 PPi + 40 H+ + 0.0142796 Dimethylbenzimidazole + 0.0142796 Cobinamide + Biomass + 0.0142796 apo-ACP + 0.00743743 Peptidoglycan polymer (n-1 subunits)  (cytosol)
   Genes: UNIVERSAL

81. ATP:cobinamide Cobeta-adenosyltransferase (rxn05029), EC 2.5.1.17
   ATP + Cobinamide ⇌ Triphosphate + Adenosyl cobinamide  (cytosol)
   Genes: GAPFILLING

82. adenylate kinase (Inorganic triphosphate) (rxn10052), EC 2.7.4.3
   AMP + H+ + Triphosphate ⇌ ADP + PPi  (cytosol)
   Genes: peg.2350

83. rxn04413, EC 2.7.1.156
   GTP + Adenosyl cobinamide ⇌ GDP + H+ + Adenosyl cobinamide phosphate  (cytosol)
   Genes: GAPFILLING

84. Adenosyl cobinamide phosphate guanyltransferase (rxn03537), EC 2.7.7.62
   GTP + H+ + Adenosyl cobinamide phosphate ⇌ PPi + Adenosylcobinamide-GDP  (cytosol)
   Genes: INITIALGAPFILLING

85. [Acyl-carrier-protein] 4'-pantetheine-phosphohydrolase (rxn06022), EC 3.1.4.14
   H2O + ACP ⇌ Phosphopantetheine + apo-ACP  (cytosol)
   Genes: GAPFILLING

86. Teichoic acid (glucose substituted) export (rxn10195), EC 3.6.3.40
   Prenol-45n teichoic acid-glucose substituted + Peptidoglycan polymer (n-1 subunits) ⇌ Undecaprenylphosphate + glycerol teichoic acid (n=45), linked, glucose substituted  (cytosol)
   Genes: (peg.1897 and peg.1898) or (peg.616 and peg.617)

87. Teichoic acid (unsubstituted) export (rxn10194), EC 3.6.3.40
   Prenol-45n teichoic acid + Peptidoglycan polymer (n-1 subunits) ⇌ Undecaprenylphosphate + glycerol teichoic acid (n=45), linked, unsubstituted  (cytosol)
   Genes: (peg.1897 and peg.1898) or (peg.616 and peg.617)

88. Teichoic acid (D-alanine substituted) export (rxn10196), EC 3.6.3.40
   Prenol-45n teichoic acid-alanine substituted + Peptidoglycan polymer (n-1 subunits) ⇌ Undecaprenylphosphate + glycerol teichoic acid (n=45), linked, D-ala substituted  (cytosol)
   Genes: (peg.1897 and peg.1898) or (peg.616 and peg.617)

89. Peptidoglycan subunit synthesis (rxn10199)
   Undecaprenyl-diphospho-N-acetylmuramoyl--N-acetylglucosamine-L-ala-D-glu-meso-2-6-diaminopimeloyl-D-ala-D-ala + Peptidoglycan polymer (n-1 subunits) ⇌ Bactoprenyl diphosphate + Peptidoglycan polymer (n subunits)  (cytosol)
   Genes: (peg.1377) or (peg.1675)

90. UDP-N-acetyl-D-mannosamine:N-acetyl-beta-D- (rxn03852), EC 2.4.1.187
   UDP-N-acetyl-D-mannosamine + Undecaprenyl diphospho N-acetyl-glucosamine ⇌ UDP + N-Acetyl-beta-D-mannosaminyl-1,4-N-acetyl-D- glucosaminyldiphosphoundecaprenol  (cytosol)
   Genes: peg.615

91. CDP-glycerol:poly(glycerophosphate) glycerophosphotransferase (rxn10192), EC 2.7.8.12
   45 CDPglycerol + N-Acetyl-beta-D-mannosaminyl-1,4-N-acetyl-D- glucosaminyldiphosphoundecaprenol ⇌ 45 CMP + Prenol-45n teichoic acid  (cytosol)
   Genes: peg.618

92. Poly(glycerol-phosphate) alpha-glucosyltransferase (rxn10193), EC 2.4.1.52
   45 UDP-glucose + Prenol-45n teichoic acid ⇌ 45 UDP + Prenol-45n teichoic acid-glucose substituted  (cytosol)
   Genes: (peg.533) or (peg.935 and peg.936)

93. D-alanine-poly(phosphoribitol) ligase (rxn10191), EC 6.1.1.13
   45 ATP + 45 D-Alanine + Prenol-45n teichoic acid → 45 PPi + 45 AMP + Prenol-45n teichoic acid-alanine substituted  (cytosol)
   Genes: peg.836 and peg.837 and peg.838 and peg.839

94. NAD kinase (dTTP) (rxn10060), EC 2.7.1.23
   NAD + TTP ⇌ NADP + dTDP  (cytosol)
   Genes: peg.674

95. dTTP:cytidine 5'-phosphotransferase (rxn01515), EC 2.7.1.48
   TTP + Cytidine ⇌ CMP + dTDP  (cytosol)
   Genes: peg.1729

96. UDP-N-acetylglucosamine-N-acetylmuramyl-(pentapeptide)pyrophosphoryl-undecaprenol N-acetylglucosamine transferase (rxn03933), EC 2.4.1.227
   UDP-N-acetylglucosamine + MurAc(oyl-L-Ala-D-gamma-Glu-L-Lys-D-Ala-D-Ala)-diphospho- undecaprenol ⇌ UDP + Undecaprenyl-diphospho-N-acetylmuramoyl-(N-acetylglucosamine)-L-alanyl-gamma-D-glutamyl-L-lysyl-D-alanyl-D-alanine  (cytosol)
   Genes: peg.1342

97. Undecaprenyl-diphospho-N-acetylmuramoyl-(N-acetylglucosamine)- (rxn03407), EC 6.3.1.2
   ATP + NH3 + Undecaprenyl-diphospho-N-acetylmuramoyl-(N-acetylglucosamine)-L-alanyl-gamma-D-glutamyl-L-lysyl-D-alanyl-D-alanine → ADP + Phosphate + H+ + Undecaprenyl-diphospho-N-acetylmuramoyl-(N-acetylglucosamine)-L-alanyl-D-isoglutaminyl-L-lysyl-D-alanyl-D-alanine  (cytosol)
   Genes: peg.1230

98. dUTP:cytidine 5'-phosphotransferase (rxn01706), EC 2.7.1.48
   dUTP + Cytidine ⇌ CMP + dUDP  (cytosol)
   Genes: peg.1729

99. ATP:dTMP phosphotransferase (rxn01517), EC 2.7.4.4
   ATP + dUMP ⇌ ADP + dUDP  (cytosol)
   Genes: peg.1180

100. UDP-N-acetylglucosamine-N-acetylmuramyl-(pentapeptide)pyrophosphoryl-undecaprenol N-acetylglucosamine transferase (rxn03408), EC 2.4.1.227
   UDP-N-acetylglucosamine + Undecaprenyl-diphospho-N-acetylmuramoyl-L-alanyl-D-glutamyl-meso-2-6-diaminopimeloyl-D-alanyl-D-alanine ⇌ UDP + Undecaprenyl-diphospho-N-acetylmuramoyl--N-acetylglucosamine-L-ala-D-glu-meso-2-6-diaminopimeloyl-D-ala-D-ala  (cytosol)
   Genes: peg.1342

101. Undecaprenyl-diphospho-N-acetylmuramoyl-(N-acetylglucosamine)- (rxn03409), EC 6.3.1.2
   ATP + NH3 + Undecaprenyl-diphospho-N-acetylmuramoyl--N-acetylglucosamine-L-ala-D-glu-meso-2-6-diaminopimeloyl-D-ala-D-ala → ADP + Phosphate + H+ + Undecaprenyl-diphospho-N-acetylmuramoyl-(N-acetylglucosamine)-L-alanyl-D-glutaminyl-meso-2,6-diaminopimeloyl-D-alanyl-D-alanine  (cytosol)
   Genes: peg.1230

102. ATP:nucleoside-diphosphate phosphatransferase (rxn01353), EC 2.7.4.6
   ATP + dGDP ⇌ ADP + dGTP  (cytosol)
   Genes: peg.1395

103. dGTP:cytidine 5'-phosphotransferase (rxn01510), EC 2.7.1.48
   dGTP + Cytidine ⇌ CMP + dGDP  (cytosol)
   Genes: peg.1729

104. dCTP:cytidine 5'-phosphotransferase (rxn01705), EC 2.7.1.48
   dCTP + Cytidine ⇌ CMP + dCDP  (cytosol)
   Genes: peg.1729

105. Uridine:orthophosphate ribosyltransferase (rxn01366), EC 2.4.2.3
   Phosphate + H+ + Uridine ⇌ Uracil + Ribose 1-phosphate  (cytosol)
   Genes: peg.2246

106. Uracil ion-coupled transport (rxn05197), EC 2.A.40.-.-
   H+ [extracellular] + Uracil [extracellular] ⇌ H+ [cytosol] + Uracil [cytosol]
   Genes: peg.1117

107. N-Ribosylnicotinamide:orthophosphate ribosyltransferase (rxn01646), EC 2.4.2.1
   Phosphate + N-Ribosylnicotinamide ⇌ Nicotinamide + Ribose 1-phosphate  (cytosol)
   Genes: (peg.112) or (peg.2249)

108. Phosphatidylglycerol synthase (n-C12:0) (rxn09108), EC 2.7.8.5
   Glycerol-3-phosphate + CDP-1,2-didodecanoylglycerol ⇌ CMP + Phosphatidylglycerophosphate didodecanoyl  (cytosol)
   Genes: peg.1205

109. anteisoheptadecanoyl-glycerol-3-phosphate O-acyltransferase (rxn10206), EC 2.3.1.15
   Glycerol-3-phosphate + fa12coa → CoA + 1-anteisoheptadecanoyl-sn-glycerol 3-phosphate  (cytosol)
   Genes: peg.1146 and peg.1290

110. anteisoheptadecanoyl-1-acylglycerol-3-phosphate O-acyltransferase (rxn10215), EC 2.3.1.51
   fa12coa + 1-anteisoheptadecanoyl-sn-glycerol 3-phosphate → CoA + 1,2-dianteisoheptadecanoyl-sn-glycerol 3-phosphate  (cytosol)
   Genes: peg.1672

111. anteisoheptadecanoyl-phosphatidate cytidylyltransferase (rxn10221), EC 2.7.7.41
   CTP + 1,2-dianteisoheptadecanoyl-sn-glycerol 3-phosphate ⇌ PPi + CDP-1,2-dianteisoheptadecanoylglycerol  (cytosol)
   Genes: peg.1183

112. anteisoheptadecanoyl-CDPdiacylglycerol:sn-glycerol-3-phosphate 3-phosphatidyltransferase (rxn10260), EC 2.7.8.5
   Glycerol-3-phosphate + CDP-1,2-dianteisoheptadecanoylglycerol ⇌ CMP + Dianteisoheptadecanoylphosphatidylglycerophosphate  (cytosol)
   Genes: peg.1205

113. anteisoheptadecanoyl-Phosphatidylglycerophosphate phosphohydrolase (rxn10266), EC 3.1.3.27
   H2O + Dianteisoheptadecanoylphosphatidylglycerophosphate → Phosphate + H+ + Dianteisoheptadecanoylphosphatidylglycerol  (cytosol)
   Genes: INITIALGAPFILLING

114. anteisoheptadecanoyl-cardiolipin synthase (rxn10338)
   2 Dianteisoheptadecanoylphosphatidylglycerol ⇌ Glycerol + Anteisoheptadecanoylcardiolipin (B. subtilis)  (cytosol)
   Genes: (peg.1252) or (peg.2194)

115. anteisopentadecanoyl-cardiolipin synthase (rxn10341)
   2 Dianteisopentadecanoylphosphatidylglycerol ⇌ Glycerol + Anteisopentadecanoylcardiolipin (B. subtilis)  (cytosol)
   Genes: (peg.1252) or (peg.2194)

116. glycerol transport in/out via diffusion reversible (rxn05581)
   Glycerol [cytosol] ⇌ Glycerol [extracellular]
   Genes: peg.1220

117. myristoyl-cardiolipin synthase (rxn10335)
   2 Phosphatidylglycerol ditetradecanoyl ⇌ Glycerol + Myristoylcardiolipin (B. subtilis)  (cytosol)
   Genes: (peg.1252) or (peg.2194)

118. anteisoheptadecanoyl-Diacylglycerol kinase (rxn10254), EC 2.7.1.107
   ATP + 1,2-Dianteisoheptadecanoyl-sn-glycerol ⇌ ADP + 1,2-dianteisoheptadecanoyl-sn-glycerol 3-phosphate  (cytosol)
   Genes: peg.1618

119. Lysophospholipase L1 (2-acylglycerophosphotidate, n-C12:0) (periplasm) (rxn08796), EC 3.1.1.5
   H2O + 1-dodecanoyl-sn-glycerol 3-phosphate ⇌ H+ + Glycerol-3-phosphate + ddca  (cytosol)
   Genes: (peg.1223) or (peg.1777)

120. Lysophospholipase L2 (2-acylglycerophosphotidate, n-C18:0) (rxn08822), EC 3.1.1.5
   H2O + 2-octadecanoyl-sn-glycerol 3-phosphate ⇌ H+ + Glycerol-3-phosphate + ocdca  (cytosol)
   Genes: (peg.1223) or (peg.1777)

121. myristoyl-glycerol-3-phosphate O-acyltransferase (rxn10203), EC 2.3.1.15
   Glycerol-3-phosphate + Myristoyl-CoA → CoA + 1-tetradecanoyl-sn-glycerol 3-phosphate  (cytosol)
   Genes: peg.1146 and peg.1290

122. myristoyl-1-acylglycerol-3-phosphate O-acyltransferase (rxn10212), EC 2.3.1.51
   Myristoyl-CoA + 1-tetradecanoyl-sn-glycerol 3-phosphate → CoA + 1,2-ditetradecanoyl-sn-glycerol 3-phosphate  (cytosol)
   Genes: peg.1672

123. CDP-diacylglycerol synthetase (n-C14:0) (rxn08307), EC 2.7.7.41
   CTP + 1,2-ditetradecanoyl-sn-glycerol 3-phosphate ⇌ PPi + CDP-1,2-ditetradecanoylglycerol  (cytosol)
   Genes: peg.1183

124. Phosphatidylglycerol synthase (n-C14:0) (rxn09109), EC 2.7.8.5
   Glycerol-3-phosphate + CDP-1,2-ditetradecanoylglycerol ⇌ CMP + Phosphatidylglycerophosphate ditetradecanoyl  (cytosol)
   Genes: peg.1205

125. diacylglycerol kinase (n-C14:0) (rxn08295), EC 2.7.1.107
   ATP + 1,2-Diacyl-sn-glycerol ditetradecanoyl ⇌ ADP + 1,2-ditetradecanoyl-sn-glycerol 3-phosphate  (cytosol)
   Genes: peg.1618

126. Lysophospholipase L1 (2-acylglycerophosphotidate, n-C14:0) (periplasm) (rxn08797), EC 3.1.1.5
   H2O + 1-tetradecanoyl-sn-glycerol 3-phosphate ⇌ H+ + Glycerol-3-phosphate + Myristic acid  (cytosol)
   Genes: (peg.1223) or (peg.1777)

127. glycerol-3-phosphate acyltransferase (C16:0) (rxn08549), EC 2.3.1.15
   Glycerol-3-phosphate + Palmitoyl-ACP → ACP + 1-hexadecanoyl-sn-glycerol 3-phosphate  (cytosol)
   Genes: peg.1146 and peg.1290

128. 13-methyl-tetra-decanoyl-ACP:[acyl-carrier-protein] transferase (rxn05453), EC 2.3.1.0
   CoA + 13-methyl-tetra-decanoyl-ACP ⇌ fa3coa + ACP  (cytosol)
   Genes: peg.1147

129. 12-methyl-tetra-decanoyl-ACP:[acyl-carrier-protein] transferase (rxn05451), EC 2.3.1.0
   CoA + 12-methyl-tetra-decanoyl-ACP ⇌ fa4coa + ACP  (cytosol)
   Genes: peg.1147

130. anteisopentadecanoyl-glycerol-3-phosphate O-acyltransferase (rxn10209), EC 2.3.1.15
   Glycerol-3-phosphate + fa4coa → CoA + 1-anteisopentadecanoyl-sn-glycerol 3-phosphate  (cytosol)
   Genes: peg.1146 and peg.1290

131. anteisopentadecanoyl-1-acylglycerol-3-phosphate O-acyltransferase (rxn10218), EC 2.3.1.51
   fa4coa + 1-anteisopentadecanoyl-sn-glycerol 3-phosphate → CoA + 1,2-dianteisopentadecanoyl-sn-glycerol 3-phosphate  (cytosol)
   Genes: peg.1672

132. anteisopentadecanoyl-Diacylglycerol kinase (rxn10257), EC 2.7.1.107
   ATP + 1,2-Dianteisopentadecanoyl-sn-glycerol ⇌ ADP + 1,2-dianteisopentadecanoyl-sn-glycerol 3-phosphate  (cytosol)
   Genes: peg.1618

133. anteisopentadecanoyl-phosphatidate cytidylyltransferase (rxn10224), EC 2.7.7.41
   CTP + 1,2-dianteisopentadecanoyl-sn-glycerol 3-phosphate ⇌ PPi + CDP-1,2-dianteisopentadecanoylglycerol  (cytosol)
   Genes: peg.1183

134. anteisopentadecanoyl-CDPdiacylglycerol:sn-glycerol-3-phosphate 3-phosphatidyltransferase (rxn10263), EC 2.7.8.5
   Glycerol-3-phosphate + CDP-1,2-dianteisopentadecanoylglycerol ⇌ CMP + Dianteisopentadecanoylphosphatidylglycerophosphate  (cytosol)
   Genes: peg.1205

135. 2-methylbutanoyl-CoA:[acyl-carrier-protein] transferase (rxn05358), EC 2.3.1.0
   2-Methylbutyryl-CoA + ACP ⇌ CoA + 2-methylbutyryl-ACP  (cytosol)
   Genes: peg.1147

136. 4-methyl-3-oxo-hexanoyl-ACP:malonyl-[acyl-carrier-protein] C-acyltransferase (decarboxylating) (rxn05359), EC 2.3.1.0
   H+ + Malonyl-acyl-carrierprotein- + 2-methylbutyryl-ACP → CO2 + ACP + 4-methyl-3-oxo-hexanoyl-ACP  (cytosol)
   Genes: peg.886 and peg.887

137. tetradecanoyl-ACP:[acyl-carrier-protein] transferase (rxn05457), EC 2.3.1.1
   CoA + Myristoyl-ACP ⇌ Myristoyl-CoA + ACP  (cytosol)
   Genes: peg.1147

138. 14-methyl-hexa-decanoyl-ACP:[acyl-carrier-protein] transferase (rxn05452), EC 2.3.1.0
   CoA + 14-methyl-hexa-decanoyl-ACP ⇌ fa12coa + ACP  (cytosol)
   Genes: peg.1147

139. 15-methyl-hexa-decanoyl-ACP:[acyl-carrier-protein] transferase (rxn05454), EC 2.3.1.0
   CoA + 15-methyl-hexa-decanoyl-ACP ⇌ fa11coa + ACP  (cytosol)
   Genes: peg.1147

140. isoheptadecanoyl-1-acylglycerol-3-phosphate O-acyltransferase (rxn10214), EC 2.3.1.51
   fa11coa + 1-isoheptadecanoyl-sn-glycerol 3-phosphate → CoA + 1,2-diisoheptadecanoyl-sn-glycerol 3-phosphate  (cytosol)
   Genes: peg.1672

141. isoheptadecanoyl-Diacylglycerol kinase (rxn10253), EC 2.7.1.107
   ATP + 1,2-Diisoheptadecanoyl-sn-glycerol ⇌ ADP + 1,2-diisoheptadecanoyl-sn-glycerol 3-phosphate  (cytosol)
   Genes: peg.1618

142. isoheptadecanoyl-phosphatidate cytidylyltransferase (rxn10220), EC 2.7.7.41
   CTP + 1,2-diisoheptadecanoyl-sn-glycerol 3-phosphate ⇌ PPi + CDP-1,2-diisoheptadecanoylglycerol  (cytosol)
   Genes: peg.1183

143. isoheptadecanoyl-glycerol-3-phosphate O-acyltransferase (rxn10205), EC 2.3.1.15
   Glycerol-3-phosphate + fa11coa → CoA + 1-isoheptadecanoyl-sn-glycerol 3-phosphate  (cytosol)
   Genes: peg.1146 and peg.1290

144. stearyl-ACP:[acyl-carrier-protein] transferase (rxn05459), EC 2.3.1.3
   CoA + Octodecanoyl-ACP ⇌ strcoa + ACP  (cytosol)
   Genes: peg.1147

145. stearoyl-1-acylglycerol-3-phosphate O-acyltransferase (rxn10213), EC 2.3.1.51
   strcoa + 1-octadecanoyl-sn-glycerol 3-phosphate → CoA + 1,2-dioctadecanoyl-sn-glycerol 3-phosphate  (cytosol)
   Genes: peg.1672

146. CDP-diacylglycerol synthetase (n-C18:0) (rxn08311), EC 2.7.7.41
   CTP + 1,2-dioctadecanoyl-sn-glycerol 3-phosphate ⇌ PPi + CDP-1,2-dioctadecanoylglycerol  (cytosol)
   Genes: peg.1183

147. diacylglycerol kinase (n-C18:0) (rxn08299), EC 2.7.1.107
   ATP + 1,2-Diacyl-sn-glycerol dioctadecanoyl ⇌ ADP + 1,2-dioctadecanoyl-sn-glycerol 3-phosphate  (cytosol)
   Genes: peg.1618

148. stearoyl-glycerol-3-phosphate O-acyltransferase (rxn10204), EC 2.3.1.15
   Glycerol-3-phosphate + strcoa → CoA + 1-octadecanoyl-sn-glycerol 3-phosphate  (cytosol)
   Genes: peg.1146 and peg.1290

149. Lysophospholipase L1 (2-acylglycerophosphotidate, n-C18:0) (periplasm) (rxn08801), EC 3.1.1.5
   H2O + 1-octadecanoyl-sn-glycerol 3-phosphate ⇌ H+ + Glycerol-3-phosphate + ocdca  (cytosol)
   Genes: (peg.1223) or (peg.1777)

150. Phosphatidylglycerol synthase (n-C16:0) (rxn09111), EC 2.7.8.5
   Glycerol-3-phosphate + CDP-1,2-dihexadecanoylglycerol ⇌ CMP + Phosphatidylglycerophosphate dihexadecanoyl  (cytosol)
   Genes: peg.1205

151. glycerol-3-phosphate acyltransferase (C14:1) (rxn08548), EC 2.3.1.15
   Glycerol-3-phosphate + Tetradecenoyl-ACP → ACP + 1-tetradec-7-enoyl-sn-glycerol 3-phosphate  (cytosol)
   Genes: peg.1146 and peg.1290